4 hydroxyphenylacetate catabolism in an organism or community that the file does not name
Subsystem of GCF_001425485 (apachecolab/GEM-Generation-Pipeline), a genome-scale metabolic model of an organism or community that the file does not name. It holds 7 reactions and 3 genes.
The model file names no subsystems; reactions are grouped by the subsystem or pathway that their identifiers have in BiGG, VMH, KEGG or MetaCyc, so a group may be only a fragment of its pathway.

- 4 Hydroxyphenylacetic acid C8H8O3 + H+ + NADH + O2 => 3-4-Dihydroxyphenylacetate + H2O + NAD+ in the cytosol. 4 hydroxyphenylacetate 3 monooxygenase nadh (EC 1.14.14.9), encoded by WP_082537049.1.
- 3-4-Dihydroxyphenylacetate + O2 => 2-Hydroxy-5-carboxymethylmuconate-Semialdehyde + H+ in the cytosol. 3 4 dihydroxyphenylacetate 2 3 dioxygenase (EC 1.13.11.15), no gene assigned.
- 2-Hydroxy-5-carboxymethylmuconate-Semialdehyde + H2O + NAD+ => 5-Carboxymethyl-2-hydroxymuconate + 2 H+ + NADH in the cytosol. 4 carboxy 2 hydroxymuconate 6 semialdehyde dehydrogenase (EC 1.1.1.312, 1.2.1.60), no gene assigned.
- 5-Carboxymethyl-2-hydroxymuconate => 5-Carboxy-2-oxohept-3-enedioate in the cytosol. 5 carboxymethyl 2 hydroxymuconate delta isomerase (EC 5.3.3.10), no gene assigned.
- 5-Carboxy-2-oxohept-3-enedioate + H+ => 2-Hydroxyhepta-2-4-dienedioate + CO2 in the cytosol. 5 carboxy 2 oxohept 3 enedioate decarboxylation, encoded by WP_056695604.1.
- 4-Hydroxyphenylacetate + H+ + NADH + O2 => 3-4-Dihydroxyphenylacetate + H2O + NAD+ in the cytosol. 4 hydroxyphenylacetate 3 monooxygenase nadh (EC 1.14.14.9), encoded by WP_056694032.1 or WP_082537049.1.
- 3-4-Dihydroxyphenylacetate + O2 => 2-Hydroxy-5-carboxymethylmuconate-Semialdehyde + H+ in the cytosol. 3 4 dihydroxyphenylacetate 2 3 dioxygenase (EC 1.13.11.15), no gene assigned.

Genes: WP_082537049.1, WP_056694032.1, WP_056695604.1